Toluene degradation in Candidatus Nitrospira defluvii
Subsystem of Path2Models BMID000000141150, a genome-scale metabolic model of Candidatus Nitrospira defluvii. It holds 7 reactions and 7 genes.
The model assigns no subsystems; reactions are grouped by the KEGG pathway of their KEGG reaction, so a group may be only a fragment of its pathway. Arrows are two-way because the pipeline did not curate directions.

1. Aromatic alcohol:NAD+ oxidoreductase (MNXR987_i), EC 1.1.1.1, 1.1.1.245, 1.1.1.90
   H(+) + NADH(2-) + benzaldehyde ⇌ benzyl alcohol + NAD(+)  (intracellular)
   Genes: NIDE0023 or MetaCyc_GI4U_23_MONOMER

2. toluene,NADH:oxygen oxidoreductase (1,2-hydroxylating) (MNXR7592_i), EC 1.14.12.11
   H(+) + NADH(2-) + dioxygen + toluene ⇌ toluene-cis-1,2-dihydrodiol + NAD(+)  (intracellular)
   Genes: NIDE2767

3. 4-cresol:acceptor oxidoreductase (methyl-hydroxylating) (MNXR15112_i), EC 1.17.99.1
   4 reduced ferredoxin + 4-hydroxybenzaldehyde ⇌ 4 oxidized ferredoxin + H2O + 4-methylphenol  (intracellular)
   Genes: NIDE0022

4. dienelactone hydrolase (MNXR58015_i), EC 3.1.1.45
   H2O + 3-Chloro-2-methyldienelactone ⇌ H(+) + 3-chloro-2-methyl-maleylacetate  (intracellular)
   Genes: NIDE2255

5. dienelactone hydrolase (MNXR10797_i), EC 3.1.1.-, 3.1.1.45
   H2O + 2-chloro-5-methyl-dienelactone ⇌ H(+) + 2-chloro-5-methyl-maleylacetate  (intracellular)
   Genes: NIDE2255

6. Toluene,NADPH:oxogen oxidoreductase (3-hydroxylating) (MNXR15357_i), EC 1.14.13.-
   H2O + 3-phenylphenol + NADP(+) ⇌ H(+) + dioxygen + NADPH + toluene  (intracellular)
   Genes: NIDE3363

7. R09226 (MNXR18706_i), EC 3.1.1.-, 3.1.1.24
   H2O + 4-methyl-3-oxoadipate-enol-lactone ⇌ H(+) + 4-methyl-3-oxoadipate  (intracellular)
   Genes: MetaCyc_GI4U_3492_MONOMER